One subsystem of AGORA2 Staphylococcus aureus M0946, a genome-scale metabolic model of Staphylococcus aureus M0946, version 2.01: 10 reactions and 8 genes.

- ATP + NAD+ → ADP + H+ + NADP+ in the cytosol. NAD Kinase (EC 2.7.1.23), encoded by WUK_RS15990.
- dTTP + NAD+ → dTDP + H+ + NADP+ in the cytosol. NAD kinase (dTTP) (EC 2.7.1.23), encoded by WUK_RS15990.
- phosphate + N-Ribosylnicotinamide ⇌ H+ + Nicotinamide + alpha-D-Ribose 1-phosphate in the cytosol. Purine-Nucleoside Phosphorylase (EC 2.4.2.-, 2.4.2.1), encoded by WUK_RS06350 or WUK_RS09745.
- H2O + Nicotinamide → Nicotinate + Ammonium in the cytosol. nicotinamidase (EC 3.5.1.19), encoded by WUK_RS10835.
- H+ + Nicotinate + 5-Phospho-alpha-D-ribose 1-diphosphate → Nicotinate D-ribonucleotide + Diphosphate in the cytosol. NAPRTase (EC 2.4.2.11), encoded by WUK_RS10860.
- ATP + H+ + Nicotinate D-ribonucleotide → Deamino-NAD+ + Diphosphate in the cytosol. Nicotinate-Nucleotide Adenylyltransferase (EC 2.7.7.1, 2.7.7.18), encoded by 1169255.3.1646_4.peg.
- ATP + Deamino-NAD+ + Ammonium → AMP + H+ + NAD+ + Diphosphate in the cytosol. NAD synthase (nh3) (EC 6.3.1.5, 6.3.5.1), encoded by 1169255.3.1307.peg.
- 5,6-Dimethylbenzimidazole + Nicotinate D-ribonucleotide → N1-(5-Phospho-alpha-D-ribosyl)-5,6-dimethylbenzimidazole + H+ + Nicotinate in the cytosol. Nicotinate-nucleotide dimethylbenzimidazole phosphoribosyltransferase (EC 2.4.2.21), no gene assigned.
- H+ + Nicotinate + alpha-D-Ribose 1-phosphate ⇌ Nicotinate D-ribonucleoside + phosphate in the cytosol. nucleotide phosphatase (EC 2.4.2.1), encoded by WUK_RS06350 or WUK_RS09745.
- H2O + Nicotinate D-ribonucleotide → Nicotinate D-ribonucleoside + phosphate in the cytosol. Nicotinate D-Ribonucleotide Phosphohydrolase (EC 3.1.3.-, 3.1.3.5), encoded by WUK_RS06850.

Subsystem: NAD metabolism